One subsystem of GCF_016458805.1 (allons42/eBiota), a genome-scale metabolic model of an organism or community that the file does not name: 3 reactions and 6 genes.
The model file names no subsystems; reactions are grouped by the subsystem or pathway that their identifiers have in BiGG, VMH, KEGG or MetaCyc, so a group may be only a fragment of its pathway.

- ATP + CoA + Propionate (n-C3:0) → AMP + Propanoyl-CoA + Diphosphate in the cytosol. Acetyl-CoA synthase (propionate) (EC 6.2.1.17), encoded by WP_124827017.1 or WP_175762466.1.
- ATP + Bicarbonate + Propanoyl-CoA → ADP + H+ + (S)-Methylmalonyl-CoA + Phosphate in the cytosol. Propionyl-CoA carboxylase (EC 6.4.1.3), encoded by WP_124829489.1.
- CoA + NAD+ + (S)-Methylmalonate semialdehyde → CO2 + NADH + Propanoyl-CoA in the cytosol. (S)-Methylmalonate semialdehyde:NAD+ oxidoreductase (CoA-propanoylating) (EC 1.2.1.27), encoded by WP_124830969.1 or WP_175750571.1 or WP_175760041.1.

Genes: WP_124827017.1, WP_175762466.1, WP_124830969.1, WP_175750571.1, WP_175760041.1, WP_124829489.1

Subsystem: Propanoate metabolism